One subsystem of filtered-Reactions.tbl (DriesClose/Validation-PaRMMoSaHN), a genome-scale metabolic model of an organism or community that the file does not name: 18 reactions and 11 genes.

reaction | equation | compartment | EC | gene rule | PMID
(S)-malate:NAD+ oxidoreductase (decarboxylating) | NAD + L-Malate -> CO2 + Pyruvate + NADH | cytosol | 1.1.1.38 | KMAKEL_03275 | -
ATP:pyruvate,water phosphotransferase | Pyruvate + H2O + ATP -> 3 H+ + Phosphate + AMP + Phosphoenolpyruvate | cytosol | 2.7.9.2 | - | -
ATP:oxaloacetate carboxy-lyase (transphosphorylating;phosphoenolpyruvate-forming) | ATP + Oxaloacetate <-> CO2 + ADP + Phosphoenolpyruvate | cytosol | 4.1.1.49 | KMAKEL_15920 | -
2-phospho-D-glycerate hydro-lyase (phosphoenolpyruvate-forming) | 2-Phospho-D-glycerate <-> H2O + Phosphoenolpyruvate | cytosol | 4.2.1.11 | KMAKEL_01770 or KMAKEL_20325 | -
(S)-Malate:NADP+ oxidoreductase(oxaloacetate-decarboxylating) | NADP + L-Malate -> CO2 + Pyruvate + NADPH | cytosol | 1.1.1.40 | KMAKEL_03275 | -
oxaloacetate carboxy-lyase (pyruvate-forming) | H+ + Oxaloacetate -> CO2 + Pyruvate | cytosol | 1.1.1.38 | KMAKEL_21530 or KMAKEL_03275 | -
D-Fructose-1,6-bisphosphate 1-phosphohydrolase | H2O + D-fructose-1,6-bisphosphate -> Phosphate + D-fructose-6-phosphate | cytosol | 3.1.3.11 | KMAKEL_03050 | -
D-fructose-1,6-bisphosphate D-glyceraldehyde-3-phosphate-lyase (glycerone-phosphate-forming) | D-fructose-1,6-bisphosphate <-> Glycerone-phosphate + Glyceraldehyde3-phosphate | cytosol | 4.1.2.13, 4.1.2.7 | KMAKEL_03410 | -
D-glyceraldehyde-3-phosphate aldose-ketose-isomerase | Glyceraldehyde3-phosphate <-> Glycerone-phosphate | cytosol | 5.3.1.1 | KMAKEL_15715 | -
Sedoheptulose 1,7-bisphosphate D-glyceraldehyde-3-phosphate-lyase | Sedoheptulose 1,7-bisphosphate <-> Glycerone-phosphate + D-Erythrose4-phosphate | cytosol | 4.1.2.13, 4.1.2.7 | KMAKEL_03410 | -
D-Fructose 1-phosphate D-glyceraldehyde-3-phosphate-lyase | D-fructose-1-phosphate <-> Glycerone-phosphate + D-Glyceraldehyde | cytosol | 4.1.2.13, 4.1.2.7 | KMAKEL_03410 | -
beta-D-fructose-1,6-bisphosphate D-glyceraldehyde-3-phosphate-lyase (glycerone-phosphate-forming) | 1,6-di-O-phosphonato-beta-D-fructofuranose <-> Glycerone-phosphate + Glyceraldehyde3-phosphate | cytosol | 4.1.2.13, 4.1.2.7 | KMAKEL_03410 | -
D-Glyceraldehyde-3-phosphate:NAD+ oxidoreductase(phosphorylating) | Phosphate + NAD + Glyceraldehyde3-phosphate <-> H+ + NADH + 1,3-Bisphospho-D-glycerate | cytosol | 1.2.1.12 | KMAKEL_15705 | -
ATP:3-phospho-D-glycerate 1-phosphotransferase | ATP + 3-Phosphoglycerate <-> ADP + 1,3-Bisphospho-D-glycerate | cytosol | 2.7.2.3 | KMAKEL_15710 | -
2-Phospho-D-glycerate 2,3-phosphomutase | 2-Phospho-D-glycerate <-> 3-Phosphoglycerate | cytosol | 5.4.2.12 | KMAKEL_15750 | -
3-Phospho-D-erythronate hydro-lyase | 3-Phospho-D-erythronate <-> H2O + Phosphoenol-4-deoxy-3-tetrulosonate | cytosol | 4.2.1.11 | KMAKEL_01770 or KMAKEL_20325 | -
beta-D-Fructose 1,6-bisphosphate 1-phosphohydrolase | H2O + 1,6-di-O-phosphonato-beta-D-fructofuranose -> Phosphate + 6-O-phosphonato-beta-D-fructofuranose | cytosol | 3.1.3.11 | KMAKEL_03050 | -
Fructose-bisphosphatase | H2O + 1,6-di-O-phosphonato-beta-D-fructofuranose -> Phosphate + D-fructose-6-phosphate | cytosol | 3.1.3.11 | KMAKEL_03050 | -

Genes: KMAKEL_03275, KMAKEL_21530, KMAKEL_15920, KMAKEL_01770, KMAKEL_20325, KMAKEL_03050, KMAKEL_15715, KMAKEL_15705, KMAKEL_03410, KMAKEL_15710, KMAKEL_15750

Subsystem: gluconeogenesis I